Pathway: Homologous recombination - Rhizobium rhizogenes K599
KEGG pathway aro03440
Organism: Rhizobium rhizogenes K599 (Prokaryotes > Bacteria > Alphaproteobacteria > Rhizobium)
Projected from a reference pathway through KEGG orthologs, so not all of it need apply to this organism.
Class: Genetic Information Processing > Replication and repair

## Genes
recJ (B0909_05065): single-stranded-DNA-specific exonuclease RecJ [K07462; EC 3.1.-.-]
B0909_05970: single-stranded DNA-binding protein [K03111]
recF (B0909_13125): DNA replication/repair protein RecF [K03629]
recO (B0909_08185): DNA repair protein RecO [K03584]
recR (B0909_13030): recombination protein RecR [K06187]
recA (B0909_03635): recombinase RecA [K03553]
B0909_12945: DNA polymerase I [K02335; EC 2.7.7.7]
ruvA (B0909_19960): Holliday junction branch migration protein RuvA [K03550]
ruvB (B0909_19965): Holliday junction branch migration DNA helicase RuvB [K03551; EC 5.6.2.4]
ruvC (B0909_19955): crossover junction endodeoxyribonuclease RuvC [K01159; EC 3.1.21.10]
recG (B0909_04115): ATP-dependent DNA helicase RecG [K03655; EC 5.6.2.4]
B0909_05440: hypothetical protein [K03655; EC 5.6.2.4]
B0909_06945: DNA polymerase III subunit alpha [K02337; EC 2.7.7.7]
B0909_11960: DNA polymerase III subunit beta [K02338; EC 2.7.7.7]
B0909_13015: DNA polymerase III subunit gamma/tau [K02343; EC 2.7.7.7]
B0909_25790: DNA polymerase III subunit delta [K02340; EC 2.7.7.7]
B0909_06050: DNA polymerase III subunit delta' [K02341; EC 2.7.7.7]
B0909_23155: 3'-5' exonuclease [K02342; EC 2.7.7.7]
B0909_02685: DNA polymerase III subunit epsilon [K02342; EC 2.7.7.7]
B0909_26245: DNA polymerase III subunit epsilon [K02342; EC 2.7.7.7]
B0909_07815: DNA polymerase III subunit chi [K02339; EC 2.7.7.7]
B0909_25155: primosomal protein N' [K04066; EC 5.6.2.4]
